A KEGG organism pathway
Organism: Anaplasma phagocytophilum HZ2 (Prokaryotes > Bacteria > Alphaproteobacteria > Anaplasma)
Genes are placed on KEGG's reference pathway by orthology. The organism may not use every step.

## Reaction sequence 1
1) Pyruvate + Thiamin diphosphate => 2-(alpha-Hydroxyethyl)thiamine diphosphate. Pyruvate + Thiamin diphosphate <=> 2-(alpha-Hydroxyethyl)thiamine diphosphate + CO2 (R00014, EC 1.2.4.1). Catalysed by pyruvate dehydrogenase E1 component subunit alpha: YYU_00410; pyruvate dehydrogenase E1 component subunit beta: YYU_06045.
2) 2-(alpha-Hydroxyethyl)thiamine diphosphate + Enzyme N6-(lipoyl)lysine <=> [Dihydrolipoyllysine-residue acetyltransferase] S-acetyldihydrolipoyllysine + Thiamin diphosphate (R03270, EC 1.2.4.1). Catalysed by pyruvate dehydrogenase E1 component subunit alpha: YYU_00410; pyruvate dehydrogenase E1 component subunit beta: YYU_06045.
3) [Dihydrolipoyllysine-residue acetyltransferase] S-acetyldihydrolipoyllysine <=> Acetyl-CoA + Enzyme N6-(dihydrolipoyl)lysine. Acetyl-CoA + Enzyme N6-(dihydrolipoyl)lysine <=> CoA + [Dihydrolipoyllysine-residue acetyltransferase] S-acetyldihydrolipoyllysine (R02569, EC 2.3.1.12). Catalysed by pyruvate dehydrogenase E2 component (dihydrolipoyllysine-residue acetyltransferase): YYU_05810.
Alternative to steps 1-3: Pyruvate => Acetyl-CoA. Pyruvate + CoA + NAD+ <=> Acetyl-CoA + CO2 + NADH + H+ (R00209, EC 1.2.1.104). Catalysed by pyruvate dehydrogenase E1 component subunit alpha: YYU_00410; pyruvate dehydrogenase E1 component subunit beta: YYU_06045; dihydrolipoyl dehydrogenase: YYU_00320, YYU_01900, YYU_04910; pyruvate dehydrogenase E2 component (dihydrolipoyllysine-residue acetyltransferase): YYU_05810.
4) Enzyme N6-(dihydrolipoyl)lysine <=> Enzyme N6-(lipoyl)lysine. Enzyme N6-(dihydrolipoyl)lysine + NAD+ <=> Enzyme N6-(lipoyl)lysine + NADH + H+ (R07618, EC 1.8.1.4). Catalysed by dihydrolipoyl dehydrogenase: YYU_00320, YYU_01900, YYU_04910.

## Reaction sequence 2
1) (S)-Malate <=> Pyruvate + CO2. (S)-Malate + NADP+ <=> Pyruvate + CO2 + NADPH + H+ (R00216, EC 1.1.1.40). Catalysed by malate dehydrogenase (oxaloacetate-decarboxylating)(NADP+): YYU_00200.
2) Pyruvate <=> Phosphoenolpyruvate. ATP + Pyruvate + Orthophosphate <=> AMP + Phosphoenolpyruvate + Diphosphate (R00206, EC 2.7.9.1). Catalysed by pyruvate, orthophosphate dikinase: YYU_00895.

## Further reactions
Oxaloacetate <=> (S)-Malate. (S)-Malate + NAD+ <=> Oxaloacetate + NADH + H+ (R00342, EC 1.1.1.37). Catalysed by malate dehydrogenase: YYU_02990.
(S)-Malate <=> Fumarate. (S)-Malate <=> Fumarate + H2O (R01082, EC 4.2.1.2). Catalysed by fumarate hydratase, class II: fumC (YYU_01190).

This pathway is Pyruvate metabolism - Anaplasma phagocytophilum HZ2.
KEGG pathway apy00620
Class: Metabolism > Carbohydrate metabolism

## Modules complete in this genome
Pyruvate oxidation, pyruvate => acetyl-CoA (M00307)
CAM (Crassulacean acid metabolism), light (M00169)
